RA11 (SystemsBioinformatics/pub-data), a genome-scale metabolic model of Pseudomonas putida KT2440: subsystems with one or two reactions (part 1 of 7)

L-serine degradation
1. L-serine dehydratase;L-serine deaminase;L-serine ammonia-lyase (RXN-15125)
   L-serine => 2-aminoprop-2-enoate + H+ + H2O  (system)
   Genes: PP_0297 or PP_0987 or PP_2930 or PP_3144
2. 2-iminopropanoate deaminase (RXN-15127), EC 3.5.99.10
   2-iminopropanoate + H+ + H2O => ammonium + pyruvate  (system)
   Genes: PP_5303

L-ascorbate biosynthesis IV
1. gluconolactonase (RXN-8783), EC 3.1.1.17
   L-gulono-1,4-lactone + H2O => L-gulonate + H+  (system)
   Genes: PP_1170 or PP_3180

roseoflavin biosynthesis
1. riboflavin kinase (RIBOFLAVINKIN-RXN), EC 2.7.1.26
   ATP + riboflavin => ADP + FMN + H+  (system)
   Genes: PP_0602

flavin biosynthesis IV (mammalian)
1. riboflavin kinase (RIBOFLAVINKIN-RXN), EC 2.7.1.26
   ATP + riboflavin => ADP + FMN + H+  (system)
   Genes: PP_0602
2. FAD synthetase;FMN adenylyltransferase (FADSYN-RXN), EC 2.7.7.2
   ATP + FMN + H+ => FAD + diphosphate  (system)
   Genes: PP_0602

5,6-dimethylbenzimidazole biosynthesis I (aerobic)
1. riboflavin kinase (RIBOFLAVINKIN-RXN), EC 2.7.1.26
   ATP + riboflavin => ADP + FMN + H+  (system)
   Genes: PP_0602
2. 5,6-dimethylbenzimidazole synthase (RXN-8771), EC 1.13.11.79
   FMNH2 + oxygen => dialurate + 5,6-dimethylbenzimidazole + D-erythrose 4-phosphate  (system)
   Genes: PP_1674

leukotriene biosynthesis
1. LTE4 dipeptidase;LTD4 dipeptidase 2 (RXN66-337), EC 3.4.13.19
   leukotriene-D4 + H2O => leukotriene-E4 + glycine  (system)
   Genes: PP_0308 or PP_2693

pyrimidine deoxyribonucleosides degradation
1. thymidine phosphorylase (THYM-PHOSPH-RXN), EC 2.4.2.2, 2.4.2.4
   phosphate + thymidine <=> 2-deoxy-alpha-D-ribose 1-phosphate + thymine  (system)
   Genes: PP_4248

phytol degradation
1. phytenal dehydrogenase (RXN66-479), EC 1.2.1.3
   phytenal + NAD+ + H2O => phytenate + NADH + 2 H+  (system)
   Genes: PP_5120
   Evidence: PMID 15866875

CMP-8-amino-3,8-dideoxy-D-manno-octulosonate biosynthesis
1. 3-deoxy-8-phosphooctulonate synthase;3-deoxy-D-manno-octulosonate 8-phosphate synthase (KDO-8PSYNTH-RXN), EC 2.5.1.55
   D-arabinofuranose 5-phosphate + phosphoenolpyruvate + H2O => 3-deoxy-D-manno-octulosonate 8-phosphate + phosphate  (system)
   Genes: PP_1611 or PP_1807
2. arabinose-5-phosphate isomerase;D-arabinose 5-phosphate isomerase (DARAB5PISOM-RXN), EC 5.3.1.13
   aldehydo-D-arabinose 5-phosphate <=> D-ribulose 5-phosphate  (system)
   Genes: PP_0957 or PP_1806

8-amino-7-oxononanoate biosynthesis III
1. pimeloyl-CoA synthetase;6-carboxyhexanoate-CoA ligase;6-carboxyhexanoate--CoA ligase (6-CARBOXYHEXANOATE--COA-LIGASE-RXN), EC 6.2.1.14
   ATP + CoA + pimelate => AMP + pimeloyl-CoA + diphosphate  (system)
   Genes: PP_3724
2. 8-amino-7-oxononanoate synthase (7KAPSYN-RXN), EC 2.3.1.47
   pimeloyl-CoA + L-alanine + H+ => 8-amino-7-oxononanoate + CO2 + CoA  (system)
   Genes: PP_0363

manganese oxidation II
1. Mn(II) oxidase (RXN-11646)
   4 Mn2+ + oxygen + 4 H+ => 4 Mn+3 + 2 H2O  (system)
   Genes: PP_3184 or PP_3397
2. Mn(III) oxidase (RXN-11645)
   4 Mn+3 + oxygen + 6 H2O => 4 MnO2 + 12 H+  (system)
   Genes: PP_3184 or PP_3397

manganese oxidation I
1. Mn(III) oxidase (RXN-11645)
   4 Mn+3 + oxygen + 6 H2O => 4 MnO2 + 12 H+  (system)
   Genes: PP_3184 or PP_3397

shikimate degradation II
1. shikimate dehydrogenase (RXN-11174)
   NAD+ + shikimate => 3-dehydroshikimate + NADH + H+  (system)
   Genes: PP_2406
2. 3-dehydroshikimate dehydratase (DHSHIKIMATE-DEHYDRO-RXN), EC 4.2.1.118
   3-dehydroshikimate => protocatechuate + H2O  (system)
   Genes: PP_2554

serotonin degradation
1. serotonin oxidase (RXN-10778), EC 1.4.3.4
   oxygen + serotonin + H2O => 5-hydroxyindole acetaldehyde + ammonium + hydrogen peroxide  (system)
   Genes: PP_4983
2. 5-hydroxyindole acetaldehyde dehydrogenase (RXN-10780), EC 1.2.1.3
   5-hydroxyindole acetaldehyde + NAD+ + H2O => 5-hydroxyindole acetate + NADH + 2 H+  (system)
   Genes: PP_5120

2-methylpropene degradation
1. (S)-3-hydroxybutyryl-CoA dehydrogenase;hydroxybutyryl-coA dehydrogenase;(S)-3-hydroxybutanoyl-CoA dehydrogeanse (RXN-11662), EC 1.1.1.35
   NAD+ + (S)-3-hydroxybutanoyl-CoA <=> acetoacetyl-CoA + NADH + H+  (system)
   Genes: PP_3755
2. acetyl-CoA acetyltransferase;acetyl-CoA C-acetyltransferase;acetoacetyl-CoA beta-ketothiolase;acetoacetyl-CoA thiolase (ACETYL-COA-ACETYLTRANSFER-RXN), EC 2.3.1.9
   2 acetyl-CoA <=> acetoacetyl-CoA + CoA  (system)
   Genes: PP_2215 or PP_3754 or PP_4636

L-arginine degradation I (arginase pathway)
1. ornithine aminotransferase;ornithine delta-aminotransferase;ornithine-delta-aminotransferase;ornithine delta-transaminase (ORNITHINE-GLU-AMINOTRANSFERASE-RXN), EC 2.6.1.13
   2-oxoglutarate + L-ornithine <=> L-glutamate + L-glutamate-5-semialdehyde  (system)
   Genes: PP_0372 or PP_4481
2. 1-pyrroline-5-carboxylate dehydrogenase;L-glutamate gamma-semialdehyde dehydrogenase;Delta1-pyrroline-5-carboxylate dehydrogenase (RXN-14116), EC 1.2.1.88
   L-glutamate-5-semialdehyde + NAD+ + H2O => L-glutamate + NADH + 2 H+  (system)
   Genes: PP_4947

L-ornithine degradation II (Stickland reaction)
1. ornithine aminotransferase;ornithine delta-aminotransferase;ornithine-delta-aminotransferase;ornithine delta-transaminase (ORNITHINE-GLU-AMINOTRANSFERASE-RXN), EC 2.6.1.13
   2-oxoglutarate + L-ornithine <=> L-glutamate + L-glutamate-5-semialdehyde  (system)
   Genes: PP_0372 or PP_4481
2. pyrroline-5-carboxylate reductase;PCA reductase (PYRROLINECARBREDUCT-RXN), EC 1.5.1.2
   (S)-1-pyrroline-5-carboxylate + NADH-P-OR-NOP + 2 H+ => NAD(P)+ + L-proline  (system)
   Genes: PP_5095

L-arginine degradation VI (arginase 2 pathway)
1. ornithine aminotransferase;ornithine delta-aminotransferase;ornithine-delta-aminotransferase;ornithine delta-transaminase (ORNITHINE-GLU-AMINOTRANSFERASE-RXN), EC 2.6.1.13
   2-oxoglutarate + L-ornithine <=> L-glutamate + L-glutamate-5-semialdehyde  (system)
   Genes: PP_0372 or PP_4481
2. pyrroline-5-carboxylate reductase;PCA reductase (PYRROLINECARBREDUCT-RXN), EC 1.5.1.2
   (S)-1-pyrroline-5-carboxylate + NADH-P-OR-NOP + 2 H+ => NAD(P)+ + L-proline  (system)
   Genes: PP_5095

N6-L-threonylcarbamoyladenosine37-modified tRNA biosynthesis
1. threonylcarbamoyl-AMP synthase (RXN-14569), EC 2.7.7.87
   ATP + hydrogencarbonate + L-threonine <=> L-threonylcarbamoyladenylate + diphosphate + H2O  (system)
   Genes: PP_0070
   Evidence: PMID 23072323
2. N6-L-threonylcarbamoyladenine synthase (RXN-14570), EC 2.3.1.234
   L-threonylcarbamoyladenylate + 16S -rRNA adenine => AMP + N6-L-threonylcarbamoyladenine37-tRNAs  (system)
   Genes: PP_0390 or PP_1507 or PP_4898

4-nitrophenol degradation II
1. 2-hydroxy-1,4-benzoquinone reductase;hydroxybenzoquinone reductase (1.6.5.7-RXN), EC 1.6.5.7
   2-hydroxy-1,4-benzoquinone + NADH + 2 H+ => hydroxyquinol + NAD+  (system)
   Genes: PP_1644 or PP_4138

2,4,5-trichlorophenoxyacetate degradation
1. 2-hydroxy-1,4-benzoquinone reductase;hydroxybenzoquinone reductase (1.6.5.7-RXN), EC 1.6.5.7
   2-hydroxy-1,4-benzoquinone + NADH + 2 H+ => hydroxyquinol + NAD+  (system)
   Genes: PP_1644 or PP_4138

L-tryptophan degradation X (mammalian, via tryptamine)
1. indole acetaldehyde dehydrogenase (RXN-10715), EC 1.2.1.3
   indole acetaldehyde + NAD+ + H2O => indole-3-acetate + NADH + 2 H+  (system)
   Genes: PP_5120
2. tryptophan decarboxylase;L-tryptophan decarboxylase (AROMATIC-L-AMINO-ACID-DECARBOXYLASE-RXN), EC 4.1.1.28
   H+ + L-tryptophan => CO2 + tryptamine  (system)
   Genes: PP_2552

L-methionine biosynthesis III
1. methionine synthase;cob(I)alamin-dependent methionine synthase (HOMOCYSMETB12-RXN), EC 2.1.1.13
   5-METHYL-THF-GLU-N + L-homocysteine => L-methionine + H4PteGlun  (system)
   Genes: PP_2375
2. methionine synthase;cobalamin-independent methionine synthase;5-methyltetrahydropteroyltriglutamate:homocysteine S-methyltransferase;homocysteine methyltransferase;cobalamin-independent homocysteine transmethylase (HOMOCYSMET-RXN), EC 2.1.1.14
   N5-methyltetrahydropteroyl tri-L-glutamate + L-homocysteine <=> tetrahydropteroyl tri-L-glutamate + L-methionine  (system)
   Genes: PP_4637

L-methionine salvage from L-homocysteine
1. methionine synthase;cob(I)alamin-dependent methionine synthase (HOMOCYSMETB12-RXN), EC 2.1.1.13
   5-METHYL-THF-GLU-N + L-homocysteine => L-methionine + H4PteGlun  (system)
   Genes: PP_2375
2. betaine--homocysteine S-methyltransferase;glycine betaine-homocysteine methyltransferase;glycine betaine transmethylase;betaine-homocysteine S-methyltransferase (2.1.1.5-RXN), EC 2.1.1.5
   glycine betaine + L-homocysteine => N,N-dimethylglycine + L-methionine  (system)
   Genes: PP_0765 or PP_2042 or PP_2811 or PP_3200

guanine and guanosine salvage
1. guanosine phosphorylase (RXN0-5199), EC 2.4.2.15, 2.4.2.1
   guanosine + phosphate <=> guanine + alpha-D-ribose-1-phosphate  (system)
   Genes: PP_4248

mevalonate degradation
1. hydroxymethylglutaryl-CoA lyase (HYDROXYMETHYLGLUTARYL-COA-LYASE-RXN), EC 4.1.3.4
   (S)-3-hydroxy-3-methylglutaryl-CoA => acetoacetate + acetyl-CoA  (system)
   Genes: PP_3394 or PP_3540

ketogenesis
1. hydroxymethylglutaryl-CoA lyase (HYDROXYMETHYLGLUTARYL-COA-LYASE-RXN), EC 4.1.3.4
   (S)-3-hydroxy-3-methylglutaryl-CoA => acetoacetate + acetyl-CoA  (system)
   Genes: PP_3394 or PP_3540
2. acetyl-CoA acetyltransferase;acetyl-CoA C-acetyltransferase;acetoacetyl-CoA beta-ketothiolase;acetoacetyl-CoA thiolase (ACETYL-COA-ACETYLTRANSFER-RXN), EC 2.3.1.9
   2 acetyl-CoA <=> acetoacetyl-CoA + CoA  (system)
   Genes: PP_2215 or PP_3754 or PP_4636

3-oxoadipate degradation
1. beta-ketoadipate:succinyl CoA transferase (3-OXOADIPATE-COA-TRANSFERASE-RXN), EC 2.8.3.6
   3-oxoadipate + succinyl-CoA => 3-oxoadipyl-CoA + succinate  (system)
   Genes: PP_3951 or PP_3952
2. beta-ketoadipyl-CoA thiolase;succinyl-CoA:acetyl-CoA C-succinyltransferase;beta-ketoadipyl CoA thiolase;3-oxoadipyl-CoA thiolase (RXN-3641), EC 2.3.1.174
   3-oxoadipyl-CoA + CoA => acetyl-CoA + succinyl-CoA  (system)
   Genes: PP_1377 or PP_3280

4-aminobutanoate degradation IV
1. gamma aminobutyrate transaminase;gamma-aminobutyrate transaminase (pyruvate dependent) (RXN-6902), EC 2.6.1.96
   4-aminobutanoate + pyruvate <=> L-alanine + succinate semialdehyde  (system)
   Genes: PP_2799
   Evidence: PMID 12859897, 19264755, 19470656
2. succinate semialdehyde dehydrogenase;succinate-semialdehyde dehydrogenase (NAD+);succinate semialdehyde dehydrogenase, NAD+-dependent (SUCCINATE-SEMIALDEHYDE-DEHYDROGENASE-RXN), EC 1.2.1.24
   NAD+ + succinate semialdehyde + H2O => NADH + 2 H+ + succinate  (system)
   Genes: PP_3151

GABA shunt
1. 4-aminobutyrate aminotransferase;gamma-aminobutyrate transaminase;4-aminobutyrate transaminase (GABATRANSAM-RXN), EC 2.6.1.19
   2-oxoglutarate + 4-aminobutanoate <=> L-glutamate + succinate semialdehyde  (system)
   Genes: PP_0214 or PP_4108
2. succinate semialdehyde dehydrogenase;succinate-semialdehyde dehydrogenase (NAD+);succinate semialdehyde dehydrogenase, NAD+-dependent (SUCCINATE-SEMIALDEHYDE-DEHYDROGENASE-RXN), EC 1.2.1.24
   NAD+ + succinate semialdehyde + H2O => NADH + 2 H+ + succinate  (system)
   Genes: PP_3151

4-aminobutanoate degradation I
1. 4-aminobutyrate aminotransferase;gamma-aminobutyrate transaminase;4-aminobutyrate transaminase (GABATRANSAM-RXN), EC 2.6.1.19
   2-oxoglutarate + 4-aminobutanoate <=> L-glutamate + succinate semialdehyde  (system)
   Genes: PP_0214 or PP_4108
2. succinate semialdehyde dehydrogenase;succinate-semialdehyde dehydrogenase (NAD+);succinate semialdehyde dehydrogenase, NAD+-dependent (SUCCINATE-SEMIALDEHYDE-DEHYDROGENASE-RXN), EC 1.2.1.24
   NAD+ + succinate semialdehyde + H2O => NADH + 2 H+ + succinate  (system)
   Genes: PP_3151

UDP-N-acetyl-D-glucosamine biosynthesis II
1. UDP-N-acetylglucosamine pyrophosphorylase;N-acetylglucosamine-1-phosphate uridyltransferase;N-acetylglucosamine-1-phosphate uridylyltransferase (NAG1P-URIDYLTRANS-RXN), EC 2.7.7.23
   N-acetyl-alpha-D-glucosamine 1-phosphate + H+ + UTP => diphosphate + UDP-N-acetyl-alpha-D-glucosamine  (system)
   Genes: PP_5411
2. L-glutaminemdashD-fructose-6-phosphate aminotransferase;glutamine:fructose-6-phosphate amidotransferase;D-glucosamine-6-phosphate synthase;glucosamine:fructose-6-phosphate aminotransferase;glucosamine-fructose-6-phosphate aminotransferase (L-GLN-FRUCT-6-P-AMINOTRANS-RXN), EC 2.6.1.16
   beta-D-fructofuranose 6-phosphate + L-glutamine <=> D-Glucosamine phosphate + L-glutamate  (system)
   Genes: PP_5409

fatty acid beta-oxidation V (unsaturated, odd number, di-isomerase-dependent)
1. acyl-CoA oxidase;fatty-acyl coenzyme A oxidase (RXN-12518), EC 1.3.3.6
   oxygen + a (5Z)-alkan-5-enoyl-CoA => hydrogen peroxide + a (2E,5Z)-alka-2,5-dienoyl-CoA  (system)
   Genes: PP_0158
2. delta3,5-delta2,4-dienoyl-CoA isomerase;Delta3,5-Delta2,4-dienoyl-CoA isomerase (RXN-12520)
   3-trans,5-cis-dienoyl-CoA(4-) => TETRADEHYDROACYL-COA  (system)
   Genes: PP_4030

4-nitrophenol degradation I
1. 4-benzoquinone reductase (1.6.5.6-RXN), EC 1.6.5.6
   NADPH + 1,4-benzoquinone + H+ => hydroquinone + NADP+  (system)
   Genes: PP_1644
2. 4-hydroxymuconic-semialdehyde dehydrogenase (1.2.1.61-RXN), EC 1.2.1.61
   (2Z,4E)-4-hydroxy-6-oxohexa-2,4-dienoate + NAD+ + H2O => 2-maleylacetate + NADH + 2 H+  (system)
   Genes: PP_3646

L-glutamate degradation II
1. aspartate ammonia-lyase (ASPARTASE-RXN), EC 4.3.1.1
   L-aspartate => ammonium + fumarate  (system)
   Genes: PP_5338

S-adenosyl-L-methionine cycle I
1. methionine synthase;cobalamin-independent methionine synthase;5-methyltetrahydropteroyltriglutamate:homocysteine S-methyltransferase;homocysteine methyltransferase;cobalamin-independent homocysteine transmethylase (HOMOCYSMET-RXN), EC 2.1.1.14
   N5-methyltetrahydropteroyl tri-L-glutamate + L-homocysteine <=> tetrahydropteroyl tri-L-glutamate + L-methionine  (system)
   Genes: PP_4637

L-arginine degradation XII
1. guanidinobutyrase;guanidinobutyrate amidinohydrolase (GUANIDINOBUTYRASE-RXN), EC 3.5.3.7
   4-guanidinobutanoate + H2O => 4-aminobutanoate + urea  (system)
   Genes: PP_4523

L-arginine degradation IX (arginine:pyruvate transaminase pathway)
1. guanidinobutyraldehyde dehydrogenase;4-guanidinobutyraldehyde dehydrogenase (1.2.1.54-RXN), EC 1.2.1.54
   4-guanidinobutyraldehyde + NAD+ + H2O => 4-guanidinobutanoate + NADH + 2 H+  (system)
   Genes: PP_2589 or PP_5278
2. guanidinobutyrase;guanidinobutyrate amidinohydrolase (GUANIDINOBUTYRASE-RXN), EC 3.5.3.7
   4-guanidinobutanoate + H2O => 4-aminobutanoate + urea  (system)
   Genes: PP_4523

L-arginine degradation VIII (arginine oxidase pathway)
1. guanidinobutyraldehyde dehydrogenase;4-guanidinobutyraldehyde dehydrogenase (1.2.1.54-RXN), EC 1.2.1.54
   4-guanidinobutyraldehyde + NAD+ + H2O => 4-guanidinobutanoate + NADH + 2 H+  (system)
   Genes: PP_2589 or PP_5278
2. guanidinobutyrase;guanidinobutyrate amidinohydrolase (GUANIDINOBUTYRASE-RXN), EC 3.5.3.7
   4-guanidinobutanoate + H2O => 4-aminobutanoate + urea  (system)
   Genes: PP_4523

L-arginine degradation X (arginine monooxygenase pathway)
1. guanidinobutyrase;guanidinobutyrate amidinohydrolase (GUANIDINOBUTYRASE-RXN), EC 3.5.3.7
   4-guanidinobutanoate + H2O => 4-aminobutanoate + urea  (system)
   Genes: PP_4523

trans-zeatin biosynthesis
1. trans-zeatin riboside monophosphate phosphoribohydrolase (RXN-4314)
   trans-zeatin riboside monophosphate + H2O => ribose-5-phosphate + trans-zeatin  (system)
   Genes: PP_4871
   Evidence: PMID 17287810
2. N6-(Delta2-isopentenyl)-adenosine 5'-monophosphate phosphoribohydrolase (RXN-4313)
   N6-(Delta2-isopentenyl)-adenosine 5'-monophosphate + H2O => ribose-5-phosphate + N6-dimethylallyladenine  (system)
   Genes: PP_4871
   Evidence: PMID 17287810

cis-genanyl-CoA degradation
1. 3-hydroxy-3-isohexenylglutaryl-CoA lyase (4.1.3.26-RXN), EC 4.1.3.26
   3-hydroxy-3-(4-methylpent-3-en-1-yl)glutaryl-CoA => acetate + 7-methyl-3-oxooct-6-enoyl-CoA  (system)
   Genes: PP_3540
2. acetyl CoA synthetase;acetate:CoA ligase (AMP-forming);acetyl-CoA synthetase (AMP-forming);acetyl-coA synthetase (ACETATE--COA-LIGASE-RXN), EC 6.2.1.1
   acetate + ATP + CoA => acetyl-CoA + AMP + diphosphate  (system)
   Genes: PP_2213 or PP_4487 or PP_4702

phosphatidate metabolism, as a signaling molecule
1. diacylglycerol kinase (DIACYLGLYKIN-RXN), EC 2.7.1.107
   ATP + 1,2-Diacyl-sn-glycerol => ADP + 1-acyl-2-hexadecenoyl-sn-glycero-3-phosphate + H+  (system)
   Genes: PP_1636 or PP_2973

fatty acid beta-oxidation (peroxisome, yeast)
1. acyl-CoA oxidase;acyl-coenzyme A oxidase;fatty-acyl coenzyme A oxidase;fatty acyl-CoA oxidase;acyl coA oxidase;branched chain fatty acyl-CoA oxidase (RXN-11026), EC 1.3.3.6
   oxygen + Saturated-Fatty-Acyl-CoA => hydrogen peroxide + trans-2,3-dehydroacyl-CoA  (system)
   Genes: PP_0158
2. (R)-specific enoyl-CoA hydratase;D-specific enoyl-CoA hydratase;trans-2-enoyl-CoA hydratase 2;D-3-hydroxyacyl-CoA hydro-lyase (RXN-7699), EC 4.2.1.119
   D-3-HYDROXYACYL-COA <=> trans-2,3-dehydroacyl-CoA + H2O  (system)
   Genes: PP_4552

diphenyl ethers degradation
1. diphenyl ether 2,3-dioxygenase (RXN-17339), EC 1.14.12.18
   diphenyl ether + NADPH + oxygen + H+ => (1S,2S)-3-phenoxycyclohexa-3,5-diene-1,2-diol + NADP+  (system)
   Genes: PP_3175

carbazole degradation
1. carbazole 1,9a-dioxygenase (RXN-11511), EC 1.14.12.22
   9H carbazole + NADH-P-OR-NOP + oxygen + H+ => 2'-aminobiphenyl-2,3-diol + NAD(P)+  (system)
   Genes: PP_5371

rhizobactin 1021 biosynthesis
1. diaminobutyrate--2-oxoglutarate transaminase;L-2,4-diaminobutyrate:2-ketoglutarate 4-aminotransferase;L-2,4-diaminobutyrate aminotransferase;diaminobutyrate-2-oxoglutarate transaminase (R101-RXN), EC 2.6.1.76
   2-oxoglutarate + L-2,4-diaminobutanoate <=> L-glutamate + L-aspartate-semialdehyde  (system)
   Genes: PP_2800 or PP_4223

D-arginine degradation
1. D-arginine dehydrogenase (RXN-15849)
   an oxidized electron carrier + D-arginine => iminoarginine + A(H2)  (system)
   Genes: PP_2246

octaprenyl diphosphate biosynthesis
1. all-trans-octaprenyl-diphosphate synthase;octaprenyl diphosphate synthase (RXN-8992), EC 2.5.1.90
   5 isopentenyl diphosphate + (2E,6E)-farnesyl diphosphate => all-trans-octaprenyl diphosphate + 5 diphosphate  (system)
   Genes: PP_0687

formate assimilation into 5,10-methylenetetrahydrofolate
1. 5,10-methylenetetrahydrofolate:NADP+ oxidoreductase;methylenetetrahydrofolate dehydrogenase;NADP-dependent methylenetetrahydrofolate dehydrogenase;NADP-dependent methylene tetrahydrofolate dehydrogenase;NADP+-dependent methylenetetrahydrofolate dehydrogenase (METHYLENETHFDEHYDROG-NADP-RXN), EC 1.5.1.5
   (-)CH2H4folate + NADP+ <=> 5-10-METHENYL-THF-GLU-N + NADPH  (system)
   Genes: PP_1945 or PP_2265
2. 5,10-methenyl-tetrahydropteroyl-[gamma-Glu] 5-hydrolase (decyclizing);methenyl tetrahydrofolate cyclohydrolase;5,10-methenyltetrahydrofolate 5-hydrolase (decyclizing);methenyltetrahydrofolate cyclohydrolase (METHENYLTHFCYCLOHYDRO-RXN), EC 3.5.4.9
   5-10-METHENYL-THF-GLU-N + H2O <=> FORMYL-THF-GLU-N + H+  (system)
   Genes: PP_1945 or PP_2265

beta-alanine biosynthesis II
1. propanoate:CoA ligase (AMP-forming);propionate-CoA ligase;propionyl-CoA synthetase (PROPIONATE--COA-LIGASE-RXN), EC 6.2.1.17
   ATP + CoA + propanoate => AMP + diphosphate + propanoyl-CoA  (system)
   Genes: PP_2213 or PP_2351 or PP_4487 or PP_4702
2. 3-hydroxypropanonate dehydrogenase;3-hydroxypropionate dehydrogenase (3-HYDROXYPROPIONATE-DEHYDROGENASE-RXN), EC 1.1.1.59
   3-hydroxypropanoate + NAD+ => 3-oxopropanoate + NADH + H+  (system)
   Genes: PP_0056

echinenone and zeaxanthin biosynthesis (Synechocystis)
1. beta-carotene hydroxylase;beta-carotene 3-hydroxylase;/beta-carotene 3-hydroxylase (RXN-8025)
   all-trans-beta-carotene + NADH + oxygen + H+ => beta-cryptoxanthin + NAD+ + H2O  (system)
   Genes: PP_3246
   Evidence: PMID 8798688, 9045623, 9523693, 9555077, 10524195, 12591618, 16614859
2. beta-cryptoxanthin 3'-hydroxylase;beta-cryptoxanthin hydroxylase;beta-ring carotenoid 3-hydroxylase (RXN-8026)
   beta-cryptoxanthin + NADH + oxygen + H+ => zeaxanthin + NAD+ + H2O  (system)
   Genes: PP_3246
   Evidence: PMID 8798688, 9045623, 9523693, 9555077, 10524195, 12591618, 16614859

astaxanthin biosynthesis (bacteria, fungi, algae)
1. beta-carotene hydroxylase;beta-carotene 3-hydroxylase;/beta-carotene 3-hydroxylase (RXN-8025)
   all-trans-beta-carotene + NADH + oxygen + H+ => beta-cryptoxanthin + NAD+ + H2O  (system)
   Genes: PP_3246
   Evidence: PMID 8798688, 9045623, 9523693, 9555077, 10524195, 12591618, 16614859
2. beta-cryptoxanthin 3'-hydroxylase;beta-cryptoxanthin hydroxylase;beta-ring carotenoid 3-hydroxylase (RXN-8026)
   beta-cryptoxanthin + NADH + oxygen + H+ => zeaxanthin + NAD+ + H2O  (system)
   Genes: PP_3246
   Evidence: PMID 8798688, 9045623, 9523693, 9555077, 10524195, 12591618, 16614859

zeaxanthin biosynthesis
1. beta-carotene hydroxylase;beta-carotene 3-hydroxylase;/beta-carotene 3-hydroxylase (RXN-8025)
   all-trans-beta-carotene + NADH + oxygen + H+ => beta-cryptoxanthin + NAD+ + H2O  (system)
   Genes: PP_3246
   Evidence: PMID 8798688, 9045623, 9523693, 9555077, 10524195, 12591618, 16614859
2. beta-cryptoxanthin 3'-hydroxylase;beta-cryptoxanthin hydroxylase;beta-ring carotenoid 3-hydroxylase (RXN-8026)
   beta-cryptoxanthin + NADH + oxygen + H+ => zeaxanthin + NAD+ + H2O  (system)
   Genes: PP_3246
   Evidence: PMID 8798688, 9045623, 9523693, 9555077, 10524195, 12591618, 16614859

L-alanine biosynthesis I
1. alanine racemase (ALARACECAT-RXN), EC 5.1.1.1
   L-alanine <=> D-alanine  (system)
   Genes: PP_3722 or PP_5269

L-alanine degradation I
1. alanine racemase (ALARACECAT-RXN), EC 5.1.1.1
   L-alanine <=> D-alanine  (system)
   Genes: PP_3722 or PP_5269
2. D-alanine:quinone oxidoreductase (deaminating) (DALADEHYDROG-RXN)
   D-alanine + ETR-Quinones + H2O => ammonium + ETR-Quinols + pyruvate  (system)
   Genes: PP_4311 or PP_4434 or PP_5270

3-methylbutanol biosynthesis (engineered)
1. (2R,3S)-3-isopropylmalate hydro-lyase (2-isopropylmaleate-forming) (RXN-8991)
   (2R,3S)-3-isopropylmalate <=> 2-isopropylmaleate + H2O  (system)
   Genes: PP_1985 or PP_1986
2. (2S)-2-isopropylmalate hydro-lyase (2-isopropylmaleate-forming);3-isopropylmalate dehydratase (3-ISOPROPYLMALISOM-RXN)
   2-isopropylmaleate + H2O <=> (2S)-2-isopropylmalate  (system)
   Genes: PP_1985 or PP_1986

L-cysteine biosynthesis VI (from L-methionine)
1. cystathionine beta-synthase (CYSTATHIONINE-BETA-SYNTHASE-RXN), EC 4.2.1.22
   L-homocysteine + L-serine <=> L-cystathionine + H2O  (system)
   Genes: PP_1113

oxidized GTP and dGTP detoxification
1. 8-oxo-GTP-diphosphatase;8-oxo-7,8-dihydro-guanosine-triphosphate pyrophosphohydrolase (RXN-11397)
   8-oxo-GTP + H2O => 8-oxo-GMP + diphosphate + H+  (system)
   Genes: PP_1348
   Evidence: PMID 17804481
2. 8-oxo-7,8-dihydro-deoxyguanosine-triphosphate pyrophosphohydrolase;8-oxo-dGTP diphosphatase (RXN-11396), EC 3.6.1.55
   8-oxo-dGTP + H2O => 8-oxo-dGMP + diphosphate + H+  (system)
   Genes: PP_1348
   Evidence: PMID 15850400, 17804481

glucosinolate biosynthesis from phenylalanine
1. phenylacetohydroximoyl-glutathione gamma-glutamyl peptidase (RXN-11428)
   S-[(Z)-N-hydroxy(4-hydroxyphenyl)acetimidoyl]-L-glutathione + H2O => (Z)-1-(glycylcystein-S-yl)-2-phenyl-acetohydroximate + L-glutamate  (system)
   Genes: PP_1842

oleandomycin activation/inactivation
1. glucosyl-oleandomycin-exporting ATPase (TRANS-RXN-220)
   ATP + H2O => ADP + H+ + phosphate  (system)
   Genes: PP_0196 or PP_0674 or PP_2131 or PP_2936

D-galacturonate degradation III
1. L-galactonate dehydratase (RXN-11380), EC 4.2.1.146
   aldehydo-L-galactonate => 2-dehydro-3-deoxy-L-galactonate + H2O  (system)
   Genes: PP_2831
   Evidence: PMID 18768163

adenine and adenosine salvage I
1. adenosine phosphorylase (ADENPHOSPHOR-RXN), EC 2.4.2.1
   adenosine + phosphate <=> adenine + alpha-D-ribose-1-phosphate  (system)
   Genes: PP_4248
2. adenine phosphoribosyltransferase (ADENPRIBOSYLTRAN-RXN), EC 2.4.2.7
   adenine + 5-phospho-alpha-D-ribose 1-diphosphate => AMP + diphosphate  (system)
   Genes: PP_4266

adenine salvage
1. adenine phosphoribosyltransferase (ADENPRIBOSYLTRAN-RXN), EC 2.4.2.7
   adenine + 5-phospho-alpha-D-ribose 1-diphosphate => AMP + diphosphate  (system)
   Genes: PP_4266

adenine and adenosine salvage II
1. adenine phosphoribosyltransferase (ADENPRIBOSYLTRAN-RXN), EC 2.4.2.7
   adenine + 5-phospho-alpha-D-ribose 1-diphosphate => AMP + diphosphate  (system)
   Genes: PP_4266

proline to cytochrome bo oxidase electron transfer
1. proline dehydrogenase (RXN0-7008), EC 1.5.5.2
   L-proline + UQ => (S)-1-pyrroline-5-carboxylate + H+ + UQH2  (system)
   Genes: PP_4947
2. ubiquinol oxidase (H+-transporting) (RXN0-5268), EC 1.10.3.10
   oxygen + 2 UQH2 => 2 UQ + 2 H2O  (system)
   Genes: PP_0812 or PP_0813 or PP_0814 or PP_0815

poly(ribitol phosphate) wall teichoic acid biosynthesis I (B. subtilis)
1. UDP-N-acetyl glucosamine 2-epimerase;UDP-N-acetylglucosamine 2-epimerase (UDPGLCNACEPIM-RXN), EC 5.1.3.14
   UDP-N-acetyl-alpha-D-glucosamine <=> UDP-N-acetyl-alpha-D-mannosamine  (system)
   Genes: PP_1811
2. UDP-N-acetylglucosaminemdashundecaprenyl-phosphate N-acetylglucosaminephosphotransferase;undecaprenyl-phosphate N-acetylglucosaminyl 1-phosphate transferase (GLCNACPTRANS-RXN), EC 2.7.8.33
   di-trans,octa-cis-undecaprenyl phosphate + UDP-N-acetyl-alpha-D-glucosamine => N-acetyl-alpha-D-glucosaminyldiphospho-ditrans,octacis-undecaprenol + UMP  (system)
   Genes: PP_1804

poly(ribitol phosphate) wall teichoic acid biosynthesis II (S. aureus)
1. UDP-N-acetyl glucosamine 2-epimerase;UDP-N-acetylglucosamine 2-epimerase (UDPGLCNACEPIM-RXN), EC 5.1.3.14
   UDP-N-acetyl-alpha-D-glucosamine <=> UDP-N-acetyl-alpha-D-mannosamine  (system)
   Genes: PP_1811
2. UDP-N-acetylglucosaminemdashundecaprenyl-phosphate N-acetylglucosaminephosphotransferase;undecaprenyl-phosphate N-acetylglucosaminyl 1-phosphate transferase (GLCNACPTRANS-RXN), EC 2.7.8.33
   di-trans,octa-cis-undecaprenyl phosphate + UDP-N-acetyl-alpha-D-glucosamine => N-acetyl-alpha-D-glucosaminyldiphospho-ditrans,octacis-undecaprenol + UMP  (system)
   Genes: PP_1804

UDP-N-acetyl-alpha-D-mannosaminouronate biosynthesis
1. UDP-N-acetyl glucosamine 2-epimerase;UDP-N-acetylglucosamine 2-epimerase (UDPGLCNACEPIM-RXN), EC 5.1.3.14
   UDP-N-acetyl-alpha-D-glucosamine <=> UDP-N-acetyl-alpha-D-mannosamine  (system)
   Genes: PP_1811

putrescine biosynthesis II
1. arginine decarboxylase, degradative;arginine decarboxylase, biosynthetic;pyruvoyl-dependent arginine decarboxylase (ARGDECARBOX-RXN), EC 4.1.1.19
   L-arginine + H+ <=> agmatine + CO2  (system)
   Genes: PP_0567 or PP_4140
2. agmatine iminohydrolase;agmatine deaminase;agmatine deiminase (AGMATINE-DEIMINASE-RXN), EC 3.5.3.12
   agmatine + H2O => ammonium + N-carbamoylputrescine  (system)
   Genes: PP_0266

L-arginine degradation IV (arginine decarboxylase/agmatine deiminase pathway)
1. arginine decarboxylase, degradative;arginine decarboxylase, biosynthetic;pyruvoyl-dependent arginine decarboxylase (ARGDECARBOX-RXN), EC 4.1.1.19
   L-arginine + H+ <=> agmatine + CO2  (system)
   Genes: PP_0567 or PP_4140
2. agmatine iminohydrolase;agmatine deaminase;agmatine deiminase (AGMATINE-DEIMINASE-RXN), EC 3.5.3.12
   agmatine + H2O => ammonium + N-carbamoylputrescine  (system)
   Genes: PP_0266

5-(carboxymethoxy)uridine biosynthesis
1. carboxy-S-adenosyl-L-methionine synthase (RXN0-7066)
   prephenate + S-adenosyl-L-methionine => S-adenosyl-S-carboxymethyl-L-homocystein + 2-oxo-3-phenylpropanoate + H2O  (system)
   Genes: PP_1441
2. tRNA U34 carboxymethyltransferase (RXN0-7067)
   5-HYDROXYU34-TRNA + S-adenosyl-S-carboxymethyl-L-homocystein => 5-oxyacetylU34-tRNA + S-adenosyl-L-homocysteine + H+  (system)
   Genes: PP_1440

vanillin and vanillate degradation I
1. vanillin dehydrogenase (1.2.1.67-RXN), EC 1.2.1.67
   NAD+ + vanillin + H2O => NADH + 2 H+ + vanillate  (system)
   Genes: PP_3357
2. vanillate O-demethylase (RXN-2)
   H4PteGlun + vanillate => protocatechuate + 5-METHYL-THF-GLU-N  (system)
   Genes: PP_1944

pyrimidine nucleobases salvage I
1. uracil phosphoribosyltransferase (URACIL-PRIBOSYLTRANS-RXN), EC 2.4.2.9
   5-phospho-alpha-D-ribose 1-diphosphate + uracil => diphosphate + UMP  (system)
   Genes: PP_0746

adenine and adenosine salvage V
1. adenosine phosphorylase (ADENPHOSPHOR-RXN), EC 2.4.2.1
   adenosine + phosphate <=> adenine + alpha-D-ribose-1-phosphate  (system)
   Genes: PP_4248
2. adenosine deaminase (ADENODEAMIN-RXN), EC 3.5.4.4
   adenosine + H+ + H2O => ammonium + inosine  (system)
   Genes: PP_0591

noradrenaline and adrenaline degradation
1. 3-methoxy-4-hydroxyphenylglycolaldehyde dehydrogenase (RXN-10917), EC 1.2.1.3
   3-methoxy-4-hydroxyphenylglycolaldehyde + NAD+ + H2O => NADH + 2 H+ + vanillyl mandelate  (system)
   Genes: PP_5120
2. 3,4-dihydroxyphenylglycolaldehyde dehydrogenase (RXN-10912), EC 1.2.1.3
   3,4-dihydroxyphenylglycolaldehyde + NAD+ + H2O => 3,4-dihydroxymandelate + NADH + 2 H+  (system)
   Genes: PP_5120

L-methionine degradation II
1. 2-iminobutanoate deaminase (RXN-15123)
   2-iminobutanoate + H+ + H2O => 2-oxobutanoate + ammonium  (system)
   Genes: PP_5303
2. methionine gamma-lyase (RXN-14301)
   L-methionine => (2Z)-2-aminobut-2-enoate + methanethiol + H+  (system)
   Genes: PP_1308

hypoglycin biosynthesis
1. 2-iminobutanoate deaminase (RXN-15123)
   2-iminobutanoate + H+ + H2O => 2-oxobutanoate + ammonium  (system)
   Genes: PP_5303
2. threonine dehydratase;threonine deaminase (RXN-15122)
   L-threonine <=> (2Z)-2-aminobut-2-enoate + H+ + H2O  (system)
   Genes: PP_3446 or PP_5149

methanogenesis from acetate
1. phosphotransacetylase;phosphate acetyltransferase (PHOSACETYLTRANS-RXN), EC 2.3.1.8
   acetyl-CoA + phosphate <=> acetyl phosphate + CoA  (system)
   Genes: PP_0774
2. acetate kinase (ACETATEKIN-RXN), EC 2.7.2.1
   acetate + ATP <=> acetyl phosphate + ADP  (system)
   Genes: PP_1457

sulfolactate degradation II
1. phosphotransacetylase;phosphate acetyltransferase (PHOSACETYLTRANS-RXN), EC 2.3.1.8
   acetyl-CoA + phosphate <=> acetyl phosphate + CoA  (system)
   Genes: PP_0774

sulfoacetaldehyde degradation I
1. phosphotransacetylase;phosphate acetyltransferase (PHOSACETYLTRANS-RXN), EC 2.3.1.8
   acetyl-CoA + phosphate <=> acetyl phosphate + CoA  (system)
   Genes: PP_0774

pyruvate fermentation to acetate IV
1. phosphotransacetylase;phosphate acetyltransferase (PHOSACETYLTRANS-RXN), EC 2.3.1.8
   acetyl-CoA + phosphate <=> acetyl phosphate + CoA  (system)
   Genes: PP_0774
2. acetate kinase (ACETATEKIN-RXN), EC 2.7.2.1
   acetate + ATP <=> acetyl phosphate + ADP  (system)
   Genes: PP_1457

acetate formation from acetyl-CoA I
1. phosphotransacetylase;phosphate acetyltransferase (PHOSACETYLTRANS-RXN), EC 2.3.1.8
   acetyl-CoA + phosphate <=> acetyl phosphate + CoA  (system)
   Genes: PP_0774
2. acetate kinase (ACETATEKIN-RXN), EC 2.7.2.1
   acetate + ATP <=> acetyl phosphate + ADP  (system)
   Genes: PP_1457

mevalonate pathway III (archaea)
1. acetyl-CoA acetyltransferase;acetyl-CoA C-acetyltransferase;acetoacetyl-CoA beta-ketothiolase;acetoacetyl-CoA thiolase (ACETYL-COA-ACETYLTRANSFER-RXN), EC 2.3.1.9
   2 acetyl-CoA <=> acetoacetyl-CoA + CoA  (system)
   Genes: PP_2215 or PP_3754 or PP_4636

mevalonate pathway I
1. acetyl-CoA acetyltransferase;acetyl-CoA C-acetyltransferase;acetoacetyl-CoA beta-ketothiolase;acetoacetyl-CoA thiolase (ACETYL-COA-ACETYLTRANSFER-RXN), EC 2.3.1.9
   2 acetyl-CoA <=> acetoacetyl-CoA + CoA  (system)
   Genes: PP_2215 or PP_3754 or PP_4636

ethylmalonyl-CoA pathway
1. acetyl-CoA acetyltransferase;acetyl-CoA C-acetyltransferase;acetoacetyl-CoA beta-ketothiolase;acetoacetyl-CoA thiolase (ACETYL-COA-ACETYLTRANSFER-RXN), EC 2.3.1.9
   2 acetyl-CoA <=> acetoacetyl-CoA + CoA  (system)
   Genes: PP_2215 or PP_3754 or PP_4636
2. crotonyl-CoA hydratase (3-HYDROXBUTYRYL-COA-DEHYDRATASE-RXN), EC 4.2.1.55
   (3R)-3-hydroxybutanoyl-CoA <=> crotonyl-CoA + H2O  (system)
   Genes: PP_3270

isoprene biosynthesis II (engineered)
1. acetyl-CoA acetyltransferase;acetyl-CoA C-acetyltransferase;acetoacetyl-CoA beta-ketothiolase;acetoacetyl-CoA thiolase (ACETYL-COA-ACETYLTRANSFER-RXN), EC 2.3.1.9
   2 acetyl-CoA <=> acetoacetyl-CoA + CoA  (system)
   Genes: PP_2215 or PP_3754 or PP_4636

isopropanol biosynthesis (engineered)
1. acetyl-CoA acetyltransferase;acetyl-CoA C-acetyltransferase;acetoacetyl-CoA beta-ketothiolase;acetoacetyl-CoA thiolase (ACETYL-COA-ACETYLTRANSFER-RXN), EC 2.3.1.9
   2 acetyl-CoA <=> acetoacetyl-CoA + CoA  (system)
   Genes: PP_2215 or PP_3754 or PP_4636

polyhydroxybutanoate biosynthesis
1. acetyl-CoA acetyltransferase;acetyl-CoA C-acetyltransferase;acetoacetyl-CoA beta-ketothiolase;acetoacetyl-CoA thiolase (ACETYL-COA-ACETYLTRANSFER-RXN), EC 2.3.1.9
   2 acetyl-CoA <=> acetoacetyl-CoA + CoA  (system)
   Genes: PP_2215 or PP_3754 or PP_4636

pyruvate fermentation to acetone
1. acetyl-CoA acetyltransferase;acetyl-CoA C-acetyltransferase;acetoacetyl-CoA beta-ketothiolase;acetoacetyl-CoA thiolase (ACETYL-COA-ACETYLTRANSFER-RXN), EC 2.3.1.9
   2 acetyl-CoA <=> acetoacetyl-CoA + CoA  (system)
   Genes: PP_2215 or PP_3754 or PP_4636

ketolysis
1. acetyl-CoA acetyltransferase;acetyl-CoA C-acetyltransferase;acetoacetyl-CoA beta-ketothiolase;acetoacetyl-CoA thiolase (ACETYL-COA-ACETYLTRANSFER-RXN), EC 2.3.1.9
   2 acetyl-CoA <=> acetoacetyl-CoA + CoA  (system)
   Genes: PP_2215 or PP_3754 or PP_4636
2. succinyl-CoA:acetoacetate CoA-transferase (RXNI-2), EC 2.8.3.5
   acetoacetate + succinyl-CoA <=> acetoacetyl-CoA + succinate  (system)
   Genes: PP_3122 or PP_3123

mevalonate pathway II (archaea)
1. acetyl-CoA acetyltransferase;acetyl-CoA C-acetyltransferase;acetoacetyl-CoA beta-ketothiolase;acetoacetyl-CoA thiolase (ACETYL-COA-ACETYLTRANSFER-RXN), EC 2.3.1.9
   2 acetyl-CoA <=> acetoacetyl-CoA + CoA  (system)
   Genes: PP_2215 or PP_3754 or PP_4636

acetoacetate degradation (to acetyl CoA)
1. acetyl-CoA acetyltransferase;acetyl-CoA C-acetyltransferase;acetoacetyl-CoA beta-ketothiolase;acetoacetyl-CoA thiolase (ACETYL-COA-ACETYLTRANSFER-RXN), EC 2.3.1.9
   2 acetyl-CoA <=> acetoacetyl-CoA + CoA  (system)
   Genes: PP_2215 or PP_3754 or PP_4636

NADH repair
1. NADHX epimerase (RXN-12752), EC 5.1.99.6
   (R)-NADHX => (S)-NADHX  (system)
   Genes: PP_4899
   Evidence: PMID 21994945

guaiacylglycerol-beta-guaiacyl ether degradation
1. (+)-(alphaS,betaS)-guaiacylglycerol-beta-guaiacyl ether dehydrogenase (RXN-10901)
   (+)-(alphaS,betaS)-guaiacylglycerol-beta-guaiacyl ether + NAD+ => (+)-(betaS)-MPHPV + NADH + H+  (system)
   Genes: PP_1745
   Evidence: PMID 19542348
2. (-)-(alphaS,betaR)-guaiacylglycerol-beta-guaiacyl ether dehydrogenase (RXN-10898)
   (-)-(alphaS,betaR)-guaiacylglycerol-beta-guaiacyl ether + NAD+ => (-)-(betaR)-MPHPV + NADH + H+  (system)
   Genes: PP_1745
   Evidence: PMID 19542348

choline degradation I
1. choline dehydrogenase;choline monooxygenase (CHD-RXN), EC 1.1.99.1
   an oxidized electron carrier + choline <=> betaine aldehyde + A(H2)  (system)
   Genes: PP_5064
2. betaine aldehyde dehydrogenase (BADH-RXN), EC 1.2.1.8
   betaine aldehyde + NAD+ + H2O <=> glycine betaine + NADH + 2 H+  (system)
   Genes: PP_0708 or PP_5063 or PP_5258

glycine betaine biosynthesis I (Gram-negative bacteria)
1. choline dehydrogenase;choline monooxygenase (CHD-RXN), EC 1.1.99.1
   an oxidized electron carrier + choline <=> betaine aldehyde + A(H2)  (system)
   Genes: PP_5064
2. betaine aldehyde dehydrogenase (BADH-RXN), EC 1.2.1.8
   betaine aldehyde + NAD+ + H2O <=> glycine betaine + NADH + 2 H+  (system)
   Genes: PP_0708 or PP_5063 or PP_5258

L-asparagine biosynthesis III (tRNA-dependent)
1. anspartyl-tRNA(Asn) amidotransferase;glutamyl-tRNAGln amidotransferase (6.3.5.6-RXN), EC 6.3.5.6
   ATP + L-glutamine + L-aspartyl-tRNAAsn + H2O => ADP + Charged-ASN-tRNAs + L-glutamate + H+ + phosphate  (system)
   Genes: PP_0613 or PP_0930 or PP_0931

anditomin biosynthesis
1. anditomin synthase (RXN-16093)
   2-oxoglutarate + andilesin C + oxygen => CO2 + anditomin + succinate + H2O  (system)
   Genes: PP_2807 or PP_2814
   Evidence: PMID 25216349

rosamicin biosynthesis
1. tylactone synthase;tylactone thioesterase (RXN-15064)
   (2S)-ethylmalonyl-CoA + 5 (S)-methylmalonyl-CoA + 2 malonyl-CoA + 7 NADPH + 15 H+ => 8 CO2 + 8 CoA + tylactone + 7 NADP+ + 3 H2O  (system)
   Genes: PP_3807

tylosin biosynthesis
1. tylactone synthase;tylactone thioesterase (RXN-15064)
   (2S)-ethylmalonyl-CoA + 5 (S)-methylmalonyl-CoA + 2 malonyl-CoA + 7 NADPH + 15 H+ => 8 CO2 + 8 CoA + tylactone + 7 NADP+ + 3 H2O  (system)
   Genes: PP_3807

ethanol degradation III
1. acetaldehyde dehydrogenase (NAD+) (RXN66-3), EC 1.2.1.3
   acetaldehyde + NAD+ + H2O => acetate + NADH + 2 H+  (system)
   Genes: PP_0545 or PP_2680 or PP_5120
2. acetyl CoA synthetase;acetate:CoA ligase (AMP-forming);acetyl-CoA synthetase (AMP-forming);acetyl-coA synthetase (ACETATE--COA-LIGASE-RXN), EC 6.2.1.1
   acetate + ATP + CoA => acetyl-CoA + AMP + diphosphate  (system)
   Genes: PP_2213 or PP_4487 or PP_4702

acetate conversion to acetyl-CoA
1. acetyl CoA synthetase;acetate:CoA ligase (AMP-forming);acetyl-CoA synthetase (AMP-forming);acetyl-coA synthetase (ACETATE--COA-LIGASE-RXN), EC 6.2.1.1
   acetate + ATP + CoA => acetyl-CoA + AMP + diphosphate  (system)
   Genes: PP_2213 or PP_4487 or PP_4702

fatty acid alpha-oxidation III
1. straight chain fatty aldehyde dehydrogenase (RXN66-476), EC 1.2.1.3
   NAD+ + Long-chain aldehyde + H2O => NADH + Higher fatty acid + 2 H+  (system)
   Genes: PP_5120
   Evidence: PMID 15644336

hypotaurine degradation
1. acetaldehyde dehydrogenase (NAD+) (RXN66-3), EC 1.2.1.3
   acetaldehyde + NAD+ + H2O => acetate + NADH + 2 H+  (system)
   Genes: PP_0545 or PP_2680 or PP_5120

CMP phosphorylation
1. CMP kinase;cytidine monophosphate kinase (RXN-11832), EC 2.7.4.14, 2.7.4.25
   ATP + CMP => ADP + CDP  (system)
   Genes: PP_1771
2. CDP kinase (CDPKIN-RXN), EC 2.7.4.6
   ATP + CDP => ADP + CTP  (system)
   Genes: PP_0849